One subsystem of AGORA2 Lactobacillus ruminis SPM0211, a genome-scale metabolic model of Lactobacillus ruminis SPM0211, version 2.01: 30 reactions and 24 genes.
Reactions are grouped by the subsystem they have in other AGORA2 strains.

1. alcophosphamide:NAD+ oxidoreductase
   Aldophosphamide + proton + Nicotinamide adenine dinucleotide - reduced <=> Alcophosphamide + Nicotinamide adenine dinucleotide  (cytoplasm)
   Genes: LRU_RS04525 or LRU_RS07400 or LRU_RS08545 or LRU_RS04885

2. 2-carboxybenzaldehyde dehydrogenase
   Water + Nicotinamide adenine dinucleotide + o-Formylbenzoic acid <=> 2 proton + Nicotinamide adenine dinucleotide - reduced + Phthalate  (cytoplasm)
   Genes: WP_003693695.1 or LRU_RS00560

3. Cyclohexylamine:oxygen oxidoreductase (deaminating)
   Cyclohexylamine + Water + O2 => Cyclohexanone + Hydrogen peroxide + Ammonium  (cytoplasm)
   Genes: WP_035171904.1 or LRU_RS08845

4. cyclohexanol:NAD+ oxidoreductase
   Cyclohexanone + proton + Nicotinamide adenine dinucleotide - reduced <=> Cyclohexanol + Nicotinamide adenine dinucleotide  (cytoplasm)
   Genes: WP_003695956.1

5. cis-3-Chloro-2-propene-1-ol:NAD+ oxidoreductase
   cis-3-Chloro-2-propene-1-ol + Nicotinamide adenine dinucleotide <=> cis-3-Chloroallyl aldehyde + proton + Nicotinamide adenine dinucleotide - reduced  (cytoplasm)
   Genes: LRU_RS04525 or LRU_RS07400 or LRU_RS04885 or LRU_RS08545

6. Cyromazine hydrolase
   Cyclopropylmelamine + Water + proton <=> N-Cyclopropylammeline + Ammonium  (cytoplasm)
   Genes: LRU_RS02550

7. N-Cyclopropylammeline Hydrolase
   N-Cyclopropylammeline + Water + proton <=> N-Cyclopropylammelide + Ammonium  (cytoplasm)
   Genes: LRU_RS02550

8. N-Cyclopropylammelide Hydrolase
   N-Cyclopropylammelide + Water + proton <=> Cyanuric acid + Cyclopropylamine  (cytoplasm)
   Genes: LRU_RS02550

9. 5-deoxy-5-fluorocytidine aminohydrolase
   5-Deoxy-5-fluorocytidine + Water + proton <=> 5-Deoxy-5-fluorouridine + Ammonium  (cytoplasm)
   Genes: LRU_RS01860

10. formaldehyde:NAD+ oxidoreductase (mycothiol-formylating)
   formaldehyde + Mycothiol + Nicotinamide adenine dinucleotide <=> proton + Nicotinamide adenine dinucleotide - reduced + S-Formylmycothiol  (cytoplasm)
   Genes: LRU_RS00560 or WP_003693695.1

11. N-Formimino-L-aspartate hydroxylase
   N-Formimino-L-aspartate <=> Water + Imidazolone acetate  (cytoplasm)
   Genes: LRU_RS07100

12. 5-fluorouridine monophosphate:diphosphate phospho-alpha-D-ribosyl-transferase
   5-Fluorouracil + proton + 5-Phospho-alpha-D-ribose 1-diphosphate <=> 5-Fluorouridine monophosphate + Diphosphate  (cytoplasm)
   Genes: WP_003693654.1 or LRU_RS00460

13. ATP:guanidinoethyyl-methyl-phosphate phosphotransferase
   ATP + Guanidinoethyl methyl phosphate <=> ADP + proton + N-Phosphoguanidinoethyl methyl phosphate  (cytoplasm)
   Genes: LRU_RS02975

14. 2-hydroxybiphenyl-2-sulfinate sulfohydrolase
   Water + 2-(2-Hydroxyphenyl)benzenesulfinate <=> 2-Hydroxybiphenyl + proton + Sulfite  (cytoplasm)
   Genes: LRU_RS03680 or LRU_RS09225

15. 2-Hydroxy-cyclohexan-1-one amidohydrolase
   epsilon-Caprolactam + Water <=> 6-Aminohexanoate  (cytoplasm)
   Genes: LRU_RS07100

16. Trichloroethanol:NAD+ Oxidoreductase, EC 1.1.1.1
   Chloral Hydrate + proton + Nicotinamide adenine dinucleotide - reduced => Trichloroethanol + Water + Nicotinamide adenine dinucleotide  (cytoplasm)
   Genes: LRU_RS04525 or LRU_RS08545 or LRU_RS04885 or LRU_RS07400

17. 4-Hydroxymethylsalicylaldehyde: NAD+ Oxidoreductase
   2-Hydroxy-4-hydroxymethyl-benzaldehyde + Water + Nicotinamide adenine dinucleotide <=> 4-Hydroxymethylsalicylate + 2 proton + Nicotinamide adenine dinucleotide - reduced  (cytoplasm)
   Genes: WP_003693695.1 or LRU_RS00560

18. 1-Hydroxy-2-naphthaldehyde: NAD+ Oxidoreductase
   1-Hydroxy-2-naphthaldehyde + Water + Nicotinamide adenine dinucleotide <=> 1-Hydroxy-2-naphthoate + 2 proton + Nicotinamide adenine dinucleotide - reduced  (cytoplasm)
   Genes: LRU_RS00560 or WP_003693695.1

19. 4-hydroxy-5-phenyltetrahydro-1,3-oxazin-2-one:NAD+ oxidoreductase
   4-Hydroxy-5-phenyltetrahydro-1,3-oxazin-2-one + Nicotinamide adenine dinucleotide <=> 5-Phenyl-1,3-oxazinane-2,4-dione + proton + Nicotinamide adenine dinucleotide - reduced  (cytoplasm)
   Genes: LRU_RS04885 or LRU_RS08545 or LRU_RS07400 or LRU_RS04525

20. 4-Methylbenzyl alcohol:NAD+ oxidoreductase
   4-Methylbenzyl alcohol + Nicotinamide adenine dinucleotide <=> proton + Nicotinamide adenine dinucleotide - reduced + p-Formyltoluene  (cytoplasm)
   Genes: WP_003695956.1

21. ATP:5-methyldeoxycytidine-5-phosphate phosphotransferase
   ATP + Deoxy-5-methylcytidylate <=> 5-Methyldeoxycytidine diphosphate + ADP  (cytoplasm)
   Genes: WP_003694056.1

22. 3-Methylsalicylaldehyde: NAD+ Oxidoreductase
   Water + 2-Hydroxy-3-methylbenzaldehyde + Nicotinamide adenine dinucleotide <=> 3-Methylsalicylate + 2 proton + Nicotinamide adenine dinucleotide - reduced  (cytoplasm)
   Genes: WP_003693695.1 or LRU_RS00560

23. 1-Naphthaldehyde: NAD+ Oxidoreductase
   1-Naphthaldehyde + Water + Nicotinamide adenine dinucleotide <=> alpha-Naphthoic acid + 2 proton + Nicotinamide adenine dinucleotide - reduced  (cytoplasm)
   Genes: LRU_RS00560 or WP_003693695.1

24. 2-Naphthaldehyde: NAD+ Oxidoreductase
   2-Naphthaldehyde + Water + Nicotinamide adenine dinucleotide <=> beta-Naphthoic acid + 2 proton + Nicotinamide adenine dinucleotide - reduced  (cytoplasm)
   Genes: LRU_RS00560 or WP_003693695.1

25. Phenylethylalcohol:NAD+ oxidoreductase
   Nicotinamide adenine dinucleotide + Phenylethyl alcohol <=> proton + Nicotinamide adenine dinucleotide - reduced + phenylacetaldehyde  (cytoplasm)
   Genes: WP_003695956.1

26. 2-phenyl-1,3-propanediol monocarbamate:NAD+ oxidoreductase
   2-Phenyl-1,3-propanediol monocarbamate + Nicotinamide adenine dinucleotide <=> 3-Carbamoyl-2-phenylpropionaldehyde + proton + Nicotinamide adenine dinucleotide - reduced  (cytoplasm)
   Genes: LRU_RS07400 or LRU_RS08545 or LRU_RS04885 or LRU_RS04525

27. ATP:streptomycin 6-phosphotransferase
   ATP + Streptomycin <=> ADP + Streptomycin 6-phosphate  (cytoplasm)
   Genes: LRU_RS06910 or LRU_RS00410

28. trans-3-Chloro-2-propene-1-ol:NAD+ oxidoreductase
   Nicotinamide adenine dinucleotide + trans-3-Chloro-2-propene-1-ol <=> proton + Nicotinamide adenine dinucleotide - reduced + trans-3-Chloroallyl aldehyde  (cytoplasm)
   Genes: LRU_RS04525 or LRU_RS08545 or LRU_RS04885 or LRU_RS07400

29. 6-thioinosine 5-monophosphate:NAD+ oxidoreductase
   6-Thioinosine 5-monophosphate + Water + Nicotinamide adenine dinucleotide <=> 6-Thioxanthine 5-monophosphate + proton + Nicotinamide adenine dinucleotide - reduced  (cytoplasm)
   Genes: WP_003691911.1

30. ATP:viomycin O-phosphotransferase
   ATP + Viomycin <=> ADP + proton + O-Phosphoviomycin  (cytoplasm)
   Genes: WP_003693897.1 or WP_003696404.1 or LRU_RS01985

Subsystem: Xenobiotics metabolism